A KEGG organism pathway
Organism: Shewanella inventionis (Prokaryotes > Bacteria > other Gammaproteobacteria > Shewanella) (part 6 of 8)
Genes are placed on KEGG's reference pathway by orthology. The organism may not use every step.

Further reactions:
8-Amino-7-(carboxyamino)nonanoate <=> Dethiobiotin. 8-Amino-7-(carboxyamino)nonanoate + ATP <=> Dethiobiotin + ADP + Orthophosphate (R12934, EC 6.3.3.3). Catalysed by dethiobiotin synthetase: bioD.
Decaprenol phosphate + UDP-N-acetyl-D-glucosamine <=> GlcNAc-pyrophosphoryldecaprenol. UDP-N-acetyl-D-glucosamine + Decaprenol phosphate <=> UMP + GlcNAc-pyrophosphoryldecaprenol (R12075, EC 2.7.8.35). Catalysed by UDP-GlcNAc:undecaprenyl-phosphate/decaprenyl-phosphate GlcNAc-1-phosphate transferase: wecA (K8B83_17665), wecA (K8B83_17670).
S,S-Dimethyl-beta-propiothetin <=> Dimethyl sulfide + Acrylic acid (R02574, EC 4.4.1.3). Catalysed by dimethylpropiothetin dethiomethylase: K8B83_01155.
1D-myo-Inositol 3-phosphate <=> myo-Inositol. 1D-myo-Inositol 3-phosphate + H2O <=> myo-Inositol + Orthophosphate (R01187, EC 3.1.3.25). Catalysed by myo-inositol-1(or 4)-monophosphatase: suhB (K8B83_10740).
L-Arginine <=> Agmatine. L-Arginine <=> Agmatine + CO2 (R00566, EC 4.1.1.19). Catalysed by arginine decarboxylase: speA (K8B83_14580).
(S)-Malate <=> Pyruvate + CO2. (S)-Malate + NADP+ <=> Pyruvate + CO2 + NADPH + H+ (R00216, EC 1.1.1.40). Catalysed by malate dehydrogenase (oxaloacetate-decarboxylating)(NADP+): K8B83_04150.
sn-Glycerol 3-phosphate <=> 1-Acyl-sn-glycerol 3-phosphate. sn-Glycerol 3-phosphate + Acyl-CoA <=> 1-Acyl-sn-glycerol 3-phosphate + CoA (R00851, EC 2.3.1.15). Catalysed by glycerol-3-phosphate O-acyltransferase: plsB (K8B83_00570).
1-Acyl-sn-glycerol 3-phosphate <=> Phosphatidate. Phosphatidate + CoA <=> 1-Acyl-sn-glycerol 3-phosphate + Acyl-CoA (R02241, EC 2.3.1.51). Catalysed by 1-acyl-sn-glycerol-3-phosphate acyltransferase: K8B83_05210.
(S)-1-Pyrroline-5-carboxylate <=> L-Proline. L-Proline + NAD+ <=> (S)-1-Pyrroline-5-carboxylate + NADH + H+ (R01248, EC 1.5.1.2). Catalysed by pyrroline-5-carboxylate reductase: proC.
3-(Methylthio)propanoyl-CoA <=> 3-(Methylthio)acryloyl-CoA. 3-(Methylthio)propanoyl-CoA + Acceptor <=> 3-(Methylthio)acryloyl-CoA + Reduced acceptor (R11130, EC 1.3.99.41). Catalysed by 3-(methylsulfanyl)propanoyl-CoA dehydrogenase: K8B83_12320, K8B83_12665, K8B83_16980.
Prephenate <=> 3-(4-Hydroxyphenyl)pyruvate. Prephenate + NAD+ <=> 3-(4-Hydroxyphenyl)pyruvate + CO2 + NADH + H+ (R01728, EC 1.3.1.12). Catalysed by chorismate mutase / prephenate dehydrogenase: tyrA.
Prephenate <=> L-Arogenate. Oxaloacetate + L-Arogenate <=> L-Aspartate + Prephenate (R01731, EC 2.6.1.57). Catalysed by aromatic-amino-acid transaminase: K8B83_12790.
alpha-D-Glucose 6-phosphate <=> D-Glucose 1-phosphate. D-Glucose 1-phosphate <=> alpha-D-Glucose 6-phosphate (R00959, EC 5.4.2.2). Catalysed by phosphoglucomutase: pgm.
L-Ornithine <=> D-Ornithine (R00672, EC 5.1.1.10). Catalysed by amino-acid racemase: K8B83_11955.
L-Arogenate <=> L-Phenylalanine. L-Arogenate <=> L-Phenylalanine + H2O + CO2 (R00691, EC 4.2.1.51). Catalysed by chorismate mutase / prephenate dehydratase: K8B83_18090.
L-Ornithine <=> Putrescine. L-Ornithine <=> Putrescine + CO2 (R00670, EC 4.1.1.17). Catalysed by ornithine decarboxylase: K8B83_05285.
Hexadecanoic acid <=> Palmitoyl-CoA. ATP + Hexadecanoic acid + CoA <=> AMP + Palmitoyl-CoA + Diphosphate (R01280, EC 6.2.1.3). Catalysed by long-chain-fatty-acid---CoA ligase: K8B83_00125, K8B83_01495, K8B83_12565, fadD (K8B83_14420), K8B83_19135.
D-Ribose 5-phosphate <=> 5-Phospho-alpha-D-ribose 1-diphosphate. ATP + D-Ribose 5-phosphate <=> AMP + 5-Phospho-alpha-D-ribose 1-diphosphate (R01049, EC 2.7.6.1). Catalysed by ribose-phosphate pyrophosphokinase: K8B83_19290.
2-Oxoadipate <=> Glutaryl-CoA. 2-Oxoadipate + CoA + NAD+ <=> Glutaryl-CoA + CO2 + NADH + H+ (R01933, EC 1.2.1.-). Catalysed by dihydrolipoyl dehydrogenase: lpdA; 2-oxoglutarate dehydrogenase E2 component (dihydrolipoamide succinyltransferase): odhB.
Malonyl-[acyl-carrier protein] + Hexadecanoyl-[acp] <=> 3-Oxostearoyl-[acp]. Hexadecanoyl-[acp] + Malonyl-[acyl-carrier protein] <=> 3-Oxostearoyl-[acp] + Acyl-carrier protein + CO2 (R07762, EC 2.3.1.179, 2.3.1.41). Catalysed by 3-oxoacyl-[acyl-carrier-protein] synthase I: K8B83_00230, fabB; 3-oxoacyl-[acyl-carrier-protein] synthase II: K8B83_00245, fabF.
3-Oxostearoyl-[acp] <=> (3R)-3-Hydroxyoctadecanoyl-[acyl-carrier protein]. 3-Oxostearoyl-[acp] + NADPH + H+ <=> (3R)-3-Hydroxyoctadecanoyl-[acyl-carrier protein] + NADP+ (R07763, EC 1.1.1.100). Catalysed by 3-oxoacyl-[acyl-carrier protein] reductase: K8B83_00240, K8B83_09875, fabG.
(3R)-3-Hydroxyoctadecanoyl-[acyl-carrier protein] <=> (2E)-Octadecenoyl-[acp]. (3R)-3-Hydroxyoctadecanoyl-[acyl-carrier protein] <=> (2E)-Octadecenoyl-[acp] + H2O (R07764, EC 2.3.1.-, 4.2.1.-). Catalysed by 3-hydroxyacyl-[acyl-carrier-protein] dehydratase: fabZ.
Retinol <=> Retinal. Retinol + NAD+ <=> Retinal + NADH + H+ (R02124, EC 1.1.1.1). Catalysed by S-(hydroxymethyl)glutathione dehydrogenase / alcohol dehydrogenase: K8B83_02145.
CoA <=> Acyl-carrier protein. CoA + Apo-[acyl-carrier protein] <=> Adenosine 3',5'-bisphosphate + Acyl-carrier protein (R01625, EC 2.7.8.7, 2.7.8.-). Catalysed by holo-[acyl-carrier protein] synthase: acpS (K8B83_18155); 4'-phosphopantetheinyl transferase: K8B83_09430.
Acyl-carrier protein <=> Pantetheine 4'-phosphate. Acyl-carrier protein + H2O <=> Pantetheine 4'-phosphate + Apo-[acyl-carrier protein] (R01623, EC 3.1.4.14). Catalysed by acyl carrier protein phosphodiesterase: K8B83_16740.
Pantetheine 4'-phosphate <=> Dephospho-CoA. Dephospho-CoA + H2O <=> Pantetheine 4'-phosphate + AMP (R03036, EC 3.6.1.9). Catalysed by nucleoside triphosphate diphosphatase: mazG (K8B83_08340).
Acetoacetyl-CoA <=> Acetoacetate. Succinyl-CoA + Acetoacetate <=> Succinate + Acetoacetyl-CoA (R00410, EC 2.8.3.5). Catalysed by 3-oxoacid CoA-transferase subunit A: K8B83_16960; 3-oxoacid CoA-transferase subunit B: K8B83_16965.
(S)-3-Hydroxybutanoyl-CoA <=> (R)-3-Hydroxybutanoyl-CoA (R03276, EC 5.1.2.3). Catalysed by 3-hydroxyacyl-CoA dehydrogenase / enoyl-CoA hydratase / 3-hydroxybutyryl-CoA epimerase: fadJ; 3-hydroxyacyl-CoA dehydrogenase / enoyl-CoA hydratase / 3-hydroxybutyryl-CoA epimerase / enoyl-CoA isomerase: fadB.
Crotonoyl-CoA <=> Butanoyl-CoA. Butanoyl-CoA + NAD+ <=> Crotonoyl-CoA + NADH + H+ (R01171, EC 1.3.1.44). Catalysed by enoyl-[acyl-carrier protein] reductase / trans-2-enoyl-CoA reductase (NAD+): K8B83_16000.
3-Oxopropanoate <=> beta-Alanine. L-Alanine + 3-Oxopropanoate <=> Pyruvate + beta-Alanine (R00907, EC 2.6.1.18). Catalysed by beta-alanine--pyruvate transaminase: K8B83_18640.
3-Oxopropanoate <=> beta-Alanine. beta-Alanine + 2-Oxoglutarate <=> 3-Oxopropanoate + L-Glutamate (R00908, EC 2.6.1.19). Catalysed by 4-aminobutyrate aminotransferase / (S)-3-amino-2-methylpropionate transaminase / 5-aminovalerate transaminase: gabT.
Propanoyl-CoA <=> Propanoyl phosphate. Propanoyl-CoA + Orthophosphate <=> Propanoyl phosphate + CoA (R00921, EC 2.3.1.8). Catalysed by phosphate acetyltransferase: pta.
Propanoyl-CoA <=> 2-Methylacetoacetyl-CoA. Propanoyl-CoA + Acetyl-CoA <=> CoA + 2-Methylacetoacetyl-CoA (R00927, EC 2.3.1.16). Catalysed by acetyl-CoA acyltransferase: K8B83_12560, fadA, fadI.
Propanoyl-CoA <=> Enzyme N6-(S-propyldihydrolipoyl)lysine. Propanoyl-CoA + Enzyme N6-(dihydrolipoyl)lysine <=> CoA + Enzyme N6-(S-propyldihydrolipoyl)lysine (R10998, EC 2.3.1.168). Catalysed by 2-oxoisovalerate dehydrogenase E2 component (dihydrolipoyl transacylase): K8B83_12140.
2,5-Dichloro-4-oxohex-2-enedioate <=> 2,5-Dichloro-carboxymethylenebut-2-en-4-olide. 2,5-Dichloro-carboxymethylenebut-2-en-4-olide + H2O <=> 2,5-Dichloro-4-oxohex-2-enedioate (R06835, EC 3.1.1.45). Catalysed by carboxymethylenebutenolidase: K8B83_20660.
Succinate <=> Fumarate. Succinate + 2 Ferricytochrome c <=> Fumarate + 2 Ferrocytochrome c (R13137, EC 1.3.2.4). Catalysed by fumarate reductase (cytochrome): K8B83_04405.
Fumarate <=> L-Aspartate. L-Aspartate <=> Fumarate + Ammonia (R00490, EC 4.3.1.1). Catalysed by aspartate ammonia-lyase: K8B83_16915.
L-Glutamate <=> L-Glutamine. L-Glutamine + H2O <=> L-Glutamate + Ammonia (R00256, EC 3.5.1.2, 6.3.5.5). Catalysed by glutaminase: glsB (K8B83_17860); carbamoyl-phosphate synthase large subunit: carB; carbamoyl-phosphate synthase small subunit: carA.
L-Glutamate <=> D-Glutamate (R00260, EC 5.1.1.3). Catalysed by glutamate racemase: murI (K8B83_02790).
2-Oxoglutarate <=> L-Glutamate. 2 L-Glutamate + NADP+ <=> L-Glutamine + 2-Oxoglutarate + NADPH + H+ (R00114, EC 1.4.1.13). Catalysed by glutamate synthase (NADPH) large chain: gltB; glutamate synthase (NADPH) small chain: K8B83_18290.
L-Glutamate <=> (S)-1-Pyrroline-5-carboxylate. (S)-1-Pyrroline-5-carboxylate + NAD+ + 2 H2O <=> L-Glutamate + NADH + H+ (R00707, EC 1.2.1.88). Catalysed by RHH-type transcriptional regulator, proline utilization regulon repressor / proline dehydrogenase / delta 1-pyrroline-5-carboxylate dehydrogenase: putA.
2-Oxoglutarate <=> L-Glutamate. L-Glutamate + NAD+ + H2O <=> 2-Oxoglutarate + Ammonia + NADH + H+ (R00243, EC 1.4.1.2). Catalysed by glutamate dehydrogenase: K8B83_13765.
(4R)-4-Hydroxy-2-oxoglutarate <=> L-erythro-4-Hydroxyglutamate. L-erythro-4-Hydroxyglutamate + 2-Oxoglutarate <=> (4R)-4-Hydroxy-2-oxoglutarate + L-Glutamate (R05052, EC 2.6.1.1). Catalysed by aspartate aminotransferase: K8B83_12265.
L-erythro-4-Hydroxyglutamate <=> L-1-Pyrroline-3-hydroxy-5-carboxylate. L-1-Pyrroline-3-hydroxy-5-carboxylate + NAD+ + 2 H2O <=> L-erythro-4-Hydroxyglutamate + NADH + H+ (R04444, EC 1.2.1.88). Catalysed by RHH-type transcriptional regulator, proline utilization regulon repressor / proline dehydrogenase / delta 1-pyrroline-5-carboxylate dehydrogenase: putA.
L-erythro-4-Hydroxyglutamate <=> L-1-Pyrroline-3-hydroxy-5-carboxylate. L-1-Pyrroline-3-hydroxy-5-carboxylate + NADP+ + 2 H2O <=> L-erythro-4-Hydroxyglutamate + NADPH + H+ (R04445, EC 1.2.1.88). Catalysed by RHH-type transcriptional regulator, proline utilization regulon repressor / proline dehydrogenase / delta 1-pyrroline-5-carboxylate dehydrogenase: putA.
L-erythro-4-Hydroxyglutamate <=> L-4-Hydroxyglutamate semialdehyde. L-erythro-4-Hydroxyglutamate + NADH + H+ <=> L-4-Hydroxyglutamate semialdehyde + NAD+ + H2O (R05051, EC 1.2.1.88). Catalysed by RHH-type transcriptional regulator, proline utilization regulon repressor / proline dehydrogenase / delta 1-pyrroline-5-carboxylate dehydrogenase: putA.
L-Serine + Glyoxylate <=> Glycine + Hydroxypyruvate. L-Serine + Pyruvate <=> Hydroxypyruvate + L-Alanine (R00585, EC 2.6.1.51). Catalysed by alanine-glyoxylate transaminase / serine-glyoxylate transaminase / serine-pyruvate transaminase: K8B83_21165.
Glycine <=> L-2-Amino-3-oxobutanoic acid. Acetyl-CoA + Glycine <=> CoA + L-2-Amino-3-oxobutanoic acid (R00371, EC 2.3.1.29). Catalysed by glycine C-acetyltransferase: K8B83_01350.
Glycine <=> L-Threonine. L-Threonine <=> Glycine + Acetaldehyde (R00751, EC 4.1.2.48). Catalysed by threonine aldolase: ltaE (K8B83_17260).
L-Threonine <=> L-2-Amino-3-oxobutanoic acid. L-Threonine + NAD+ <=> L-2-Amino-3-oxobutanoic acid + NADH + H+ (R01465, EC 1.1.1.103). Catalysed by threonine 3-dehydrogenase: tdh (K8B83_01355).
Ammonia <=> Hydroxylamine. Ammonia + NAD+ + H2O <=> Hydroxylamine + NADH + H+ (R00143, EC 1.7.99.1). Catalysed by hydroxylamine reductase: hcp (K8B83_04740).
Acetate <=> Acetyl adenylate. ATP + Acetate <=> Diphosphate + Acetyl adenylate (R00316, EC 6.2.1.1). Catalysed by acetyl-CoA synthetase: acs.
Acetyl adenylate <=> Acetyl-CoA. Acetyl adenylate + CoA <=> AMP + Acetyl-CoA (R00236, EC 6.2.1.1). Catalysed by acetyl-CoA synthetase: acs.
Pyruvate <=> Acetyl-CoA. Pyruvate + CoA + NAD+ <=> Acetyl-CoA + CO2 + NADH + H+ (R00209, EC 1.2.1.104). Catalysed by pyruvate dehydrogenase E1 component: aceE (K8B83_04060); dihydrolipoyl dehydrogenase: lpdA; pyruvate dehydrogenase E2 component (dihydrolipoyllysine-residue acetyltransferase): aceF (K8B83_04065).
Pyruvate <=> Acetyl-CoA. Acetyl-CoA + Formate <=> CoA + Pyruvate (R00212, EC 2.3.1.54). Catalysed by formate C-acetyltransferase: pflB (K8B83_10480).
Pyruvate <=> (R)-Lactate. (R)-Lactate + Acceptor <=> Pyruvate + Reduced acceptor (R00297, EC 1.1.99.6). Catalysed by D-lactate dehydrogenase: K8B83_17225.
Pyruvate <=> (R)-Lactate. (R)-Lactate + NAD+ <=> Pyruvate + NADH + H+ (R00704, EC 1.1.1.28). Catalysed by D-lactate dehydrogenase: K8B83_20665.
Pyruvate <=> L-Cysteine. L-Cysteine + H2O <=> Hydrogen sulfide + Pyruvate + Ammonia (R00782, EC 4.4.1.13, 4.4.1.28). Catalysed by cysteine-S-conjugate beta-lyase: K8B83_15125; L-cysteine desulfidase: K8B83_11855.
L-Cystine <=> Thiocysteine. L-Cystine + H2O <=> Pyruvate + Ammonia + Thiocysteine (R02408, EC 4.4.1.13). Catalysed by cysteine-S-conjugate beta-lyase: K8B83_15125.
L-Cysteate <=> 3-Sulfopyruvate. L-Cysteate + 2-Oxoglutarate <=> 3-Sulfopyruvate + L-Glutamate (R02433, EC 2.6.1.1). Catalysed by aspartate aminotransferase: K8B83_12265.
D-Alanine <=> D-Alanyl-D-alanine. ATP + 2 D-Alanine <=> ADP + Orthophosphate + D-Alanyl-D-alanine (R01150, EC 6.3.2.4). Catalysed by D-alanine-D-alanine ligase: K8B83_15815.
Pyruvate <=> Mercaptopyruvate. Mercaptopyruvate + Thioredoxin <=> Hydrogen sulfide + Pyruvate + Thioredoxin disulfide (R03105, EC 2.8.1.2). Catalysed by thiosulfate/3-mercaptopyruvate sulfurtransferase: K8B83_18625.
L-Cysteine <=> D-Cysteine (R00903, EC 5.1.1.10). Catalysed by amino-acid racemase: K8B83_11955.
3-Sulfinylpyruvate <=> 3-Sulfino-L-alanine. 3-Sulfino-L-alanine + 2-Oxoglutarate <=> 3-Sulfinylpyruvate + L-Glutamate (R02619, EC 2.6.1.1). Catalysed by aspartate aminotransferase: K8B83_12265.
L-Cysteine + [Enzyme]-cysteine <=> [Enzyme]-S-sulfanylcysteine. [Enzyme]-cysteine + L-Cysteine <=> [Enzyme]-S-sulfanylcysteine + L-Alanine (R07460, EC 2.8.1.7). Catalysed by cysteine desulfurase: K8B83_10760.
Mercaptopyruvate <=> L-Cysteine. L-Cysteine + 2-Oxoglutarate <=> Mercaptopyruvate + Glutamate (R00896, EC 2.6.1.1). Catalysed by aspartate aminotransferase: K8B83_12265.
Methylglyoxal <=> Hydroxyacetone. Methylglyoxal + NADPH + H+ <=> Hydroxyacetone + NADP+ (R02528, EC 1.1.1.-). Catalysed by NADP-dependent alcohol dehydrogenase: K8B83_02520.
Phosphoenolpyruvate <=> Pyruvate. Nucleoside triphosphate + Pyruvate <=> NDP + Phosphoenolpyruvate (R02320, EC 2.7.1.40). Catalysed by pyruvate kinase: pyk.
Oxaloacetate <=> L-Aspartate. L-Aspartate + H2O + Oxygen <=> Oxaloacetate + Ammonia + Hydrogen peroxide (R00357, EC 1.4.3.16). Catalysed by L-aspartate oxidase: nadB.
Oxaloacetate <=> Pyruvate. Oxaloacetate + 2 Sodium cation <=> Pyruvate + CO2 + 2 Sodium cation (R12212, EC 7.2.4.2). Catalysed by oxaloacetate decarboxylase (Na+ extruding) subunit alpha: oadA (K8B83_08450); oxaloacetate decarboxylase (Na+ extruding) subunit gamma: K8B83_08445; carboxybiotin decarboxylase: K8B83_08455.
Glyoxylate <=> Glycolate. Glycolate + NAD+ <=> Glyoxylate + NADH + H+ (R00717, EC 1.1.1.29). Catalysed by glycerate dehydrogenase: K8B83_19015.
2-Oxoglutarate <=> Succinyl-CoA. 2-Oxoglutarate + CoA + NAD+ <=> Succinyl-CoA + CO2 + NADH + H+ (R08549, EC 1.2.1.105). Catalysed by 2-oxoglutarate dehydrogenase E1 component: sucA; dihydrolipoyl dehydrogenase: lpdA; 2-oxoglutarate dehydrogenase E2 component (dihydrolipoamide succinyltransferase): odhB.
D-Glutamate <=> D-Glutamine. D-Glutamine + H2O <=> D-Glutamate + Ammonia (R01579, EC 3.5.1.2). Catalysed by glutaminase: glsB.
L-Glutamine <=> D-Glutamine (R00579, EC 5.1.1.10). Catalysed by amino-acid racemase: K8B83_11955.
2-Methylpropanoyl-CoA <=> 2-Methylprop-2-enoyl-CoA. 2-Methylpropanoyl-CoA + Acceptor <=> 2-Methylprop-2-enoyl-CoA + Reduced acceptor (R02661, EC 1.3.8.7). Catalysed by acyl-CoA dehydrogenase: K8B83_12530, K8B83_13725.
2-Methylprop-2-enoyl-CoA <=> (S)-3-Hydroxyisobutyryl-CoA. 2-Methylprop-2-enoyl-CoA + H2O <=> (S)-3-Hydroxyisobutyryl-CoA (R04224, EC 4.2.1.17). Catalysed by 3-hydroxyacyl-CoA dehydrogenase / enoyl-CoA hydratase / 3-hydroxybutyryl-CoA epimerase: fadJ; 3-hydroxyacyl-CoA dehydrogenase / enoyl-CoA hydratase / 3-hydroxybutyryl-CoA epimerase / enoyl-CoA isomerase: fadB.
(S)-3-Hydroxyisobutyrate <=> (S)-Methylmalonate semialdehyde. (S)-3-Hydroxyisobutyrate + NAD+ <=> (S)-Methylmalonate semialdehyde + NADH + H+ (R05066, EC 1.1.1.31). Catalysed by 3-hydroxyisobutyrate dehydrogenase: mmsB (K8B83_09870).
(S)-Methylmalonate semialdehyde <=> Propanoyl-CoA. (S)-Methylmalonate semialdehyde + CoA + NAD+ <=> Propanoyl-CoA + CO2 + NADH + H+ (R00935, EC 1.2.1.27). Catalysed by malonate-semialdehyde dehydrogenase (acetylating) / methylmalonate-semialdehyde dehydrogenase: K8B83_09850, K8B83_18645.
(S)-Methylmalonate semialdehyde <=> L-3-Aminoisobutanoate. L-Alanine + (S)-Methylmalonate semialdehyde <=> Pyruvate + L-3-Aminoisobutanoate (R04187, EC 2.6.1.18). Catalysed by beta-alanine--pyruvate transaminase: K8B83_18640.
(S)-Methylmalonate semialdehyde <=> L-3-Aminoisobutanoate. L-3-Aminoisobutanoate + 2-Oxoglutarate <=> (S)-Methylmalonate semialdehyde + L-Glutamate (R04188, EC 2.6.1.22). Catalysed by 4-aminobutyrate aminotransferase / (S)-3-amino-2-methylpropionate transaminase / 5-aminovalerate transaminase: gabT.
2-Methylpropanoyl-CoA <=> [Dihydrolipoyllysine-residue (2-methylpropanoyl)transferase] S-(2-methylpropanoyl)dihydrolipoyllysine. 2-Methylpropanoyl-CoA + Enzyme N6-(dihydrolipoyl)lysine <=> CoA + [Dihydrolipoyllysine-residue (2-methylpropanoyl)transferase] S-(2-methylpropanoyl)dihydrolipoyllysine (R02662, EC 2.3.1.168). Catalysed by 2-oxoisovalerate dehydrogenase E2 component (dihydrolipoyl transacylase): K8B83_12140.
(9Z,12Z,15Z)-Octadecatrienoic acid <=> Phosphatidylcholine. Phosphatidylcholine + H2O <=> 1-Acyl-sn-glycero-3-phosphocholine + (9Z,12Z,15Z)-Octadecatrienoic acid (R07859, EC 3.1.1.4). Catalysed by phospholipase A1/A2: K8B83_19890.
(9Z,12Z,15Z)-Octadecatrienoic acid <=> Phosphatidylcholine. Phosphatidylcholine + H2O <=> 2-Acyl-sn-glycero-3-phosphocholine + (9Z,12Z,15Z)-Octadecatrienoic acid (R07860, EC 3.1.1.32). Catalysed by phospholipase A1/A2: K8B83_19890.
Phenylpyruvate <=> 2-Hydroxyphenylacetate. Phenylpyruvate + Oxygen <=> 2-Hydroxyphenylacetate + CO2 (R01372, EC 1.13.11.27). Catalysed by 4-hydroxyphenylpyruvate dioxygenase: hppD.
2-Phenylacetamide <=> Phenylacetic acid. 2-Phenylacetamide + H2O <=> Phenylacetic acid + Ammonia (R02540, EC 3.5.1.4). Catalysed by amidase: K8B83_18615.
L-Phenylalanine <=> 2-Phenylacetamide. L-Phenylalanine + Oxygen <=> 2-Phenylacetamide + CO2 (R00698, EC 1.11.1.21). Catalysed by catalase-peroxidase: katG (K8B83_12045).
L-Phenylalanine <=> L-Tyrosine. Tetrahydrobiopterin + L-Phenylalanine + Oxygen <=> Dihydrobiopterin + L-Tyrosine + H2O (R01795, EC 1.14.16.1). Catalysed by phenylalanine-4-hydroxylase: phhA (K8B83_09805).
Mandelonitrile <=> Prunasin. Prunasin + H2O <=> Mandelonitrile + D-Glucose (R02558, EC 3.2.1.21). Catalysed by beta-glucosidase: K8B83_09755; beta-glucosidase: K8B83_09745.
Prunasin <=> Amygdalin. Prunasin + D-Glucose <=> Amygdalin + H2O (R02985, EC 3.2.1.21). Catalysed by beta-glucosidase: K8B83_09755; beta-glucosidase: K8B83_09745.
Quercetin <=> Isoquercitrin. Isoquercitrin + H2O <=> Quercetin + beta-D-Glucose (R13065, EC 3.2.1.21). Catalysed by beta-glucosidase: K8B83_09755; beta-glucosidase: K8B83_09745.
4-Coumaryl alcohol <=> p-Hydroxyphenyl lignin (R04007, EC 1.11.1.21). Catalysed by catalase-peroxidase: katG.
Coniferyl alcohol <=> Guaiacyl lignin (R02596, EC 1.11.1.21). Catalysed by catalase-peroxidase: katG.
Sinapyl alcohol <=> Syringyl lignin (R03919, EC 1.11.1.21). Catalysed by catalase-peroxidase: katG.
Itaconate <=> Itaconyl-CoA. ATP + Itaconate + CoA <=> ADP + Orthophosphate + Itaconyl-CoA (R02404, EC 6.2.1.5). Catalysed by succinyl-CoA synthetase alpha subunit: sucD; succinyl-CoA synthetase beta subunit: sucC.
GTP <=> GMP. GTP + H2O <=> GMP + Diphosphate (R00426, EC 3.6.1.9). Catalysed by nucleoside triphosphate diphosphatase: mazG.
GTP <=> Guanosine 3'-diphosphate 5'-triphosphate. ATP + GTP <=> AMP + Guanosine 3'-diphosphate 5'-triphosphate (R00429, EC 2.7.6.5). Catalysed by GTP pyrophosphokinase: relA (K8B83_08335); GTP diphosphokinase / guanosine-3',5'-bis(diphosphate) 3'-diphosphatase: spoT (K8B83_00115).
Guanosine 3'-diphosphate 5'-triphosphate <=> Guanosine 3',5'-bis(diphosphate). Guanosine 3'-diphosphate 5'-triphosphate + H2O <=> Guanosine 3',5'-bis(diphosphate) + Orthophosphate (R03409, EC 3.6.1.11, 3.6.1.40). Catalysed by exopolyphosphatase / guanosine-5'-triphosphate,3'-diphosphate pyrophosphatase: K8B83_15150, K8B83_20935.
Guanosine 3',5'-bis(diphosphate) <=> GDP. Guanosine 3',5'-bis(diphosphate) + H2O <=> GDP + Diphosphate (R00336, EC 3.1.7.2). Catalysed by GTP diphosphokinase / guanosine-3',5'-bis(diphosphate) 3'-diphosphatase: spoT.
GDP <=> GTP. GTP + Pyruvate <=> GDP + Phosphoenolpyruvate (R00430, EC 2.7.1.40). Catalysed by pyruvate kinase: pyk.
GTP <=> 3',5'-Cyclic GMP. GTP <=> 3',5'-Cyclic GMP + Diphosphate (R00434, EC 4.6.1.1). Catalysed by adenylate cyclase: K8B83_18265; adenylate cyclase, class 1: K8B83_21070.
GMP <=> Guanosine. ATP + Guanosine <=> ADP + GMP (R01228, EC 2.7.1.73). Catalysed by inosine kinase: K8B83_10885.
Guanine <=> GMP. GMP + Diphosphate <=> Guanine + 5-Phospho-alpha-D-ribose 1-diphosphate (R01229, EC 2.4.2.8). Catalysed by hypoxanthine phosphoribosyltransferase: hpt (K8B83_20180).
Xanthine <=> Xanthosine 5'-phosphate. Xanthosine 5'-phosphate + Diphosphate <=> Xanthine + 5-Phospho-alpha-D-ribose 1-diphosphate (R02142, EC 2.4.2.8). Catalysed by hypoxanthine phosphoribosyltransferase: hpt.
Xanthosine 5'-phosphate <=> Xanthosine. Xanthosine 5'-phosphate + H2O <=> Xanthosine + Orthophosphate (R02719, EC 3.1.3.5). Catalysed by 5'-nucleotidase: K8B83_08725; 5'-nucleotidase: K8B83_11135; 5'/3'-nucleotidase: surE; 5'-nucleotidase / UDP-sugar diphosphatase: ushA.
Xanthosine <=> Xanthine. Xanthosine + Orthophosphate <=> Xanthine + alpha-D-Ribose 1-phosphate (R02297, EC 2.4.2.1). Catalysed by purine-nucleoside phosphorylase: deoD; purine/pyrimidine-nucleoside phosphorylase: K8B83_00320.
dGTP <=> dGMP. dGTP + H2O <=> dGMP + Diphosphate (R01855, EC 3.6.1.-). Catalysed by XTP/dITP diphosphohydrolase: rdgB (K8B83_17835).
dGTP <=> Deoxyguanosine. dGTP + H2O <=> Deoxyguanosine + Triphosphate (R01856, EC 3.1.5.1). Catalysed by dGTPase: K8B83_11990.
Deoxyguanosine <=> dGMP. dGMP + H2O <=> Deoxyguanosine + Orthophosphate (R01968, EC 3.1.3.5, 3.1.3.89). Catalysed by 5'-nucleotidase: K8B83_08725; 5'-nucleotidase: K8B83_11135; 5'/3'-nucleotidase: surE; 5'-deoxynucleotidase: yfbR (K8B83_11995); 5'-nucleotidase / UDP-sugar diphosphatase: ushA.
Deoxyguanosine <=> Guanine. Deoxyguanosine + Orthophosphate <=> Guanine + 2-Deoxy-D-ribose 1-phosphate (R01969, EC 2.4.2.1). Catalysed by purine-nucleoside phosphorylase: deoD.
GTP <=> dGTP. GTP + Formate <=> dGTP + CO2 + H2O (R11633, EC 1.1.98.6). Catalysed by ribonucleoside-triphosphate reductase (formate): nrdD (K8B83_10665).
Dihydrofolate <=> Folate. Dihydrofolate + NAD+ <=> Folate + NADH + H+ (R02235, EC 1.5.1.3). Catalysed by dihydrofolate reductase: folA.
Folate <=> Tetrahydrofolate. Tetrahydrofolate + 2 NAD+ <=> Folate + 2 NADH + 2 H+ (R00937, EC 1.5.1.3). Catalysed by dihydrofolate reductase: folA.
Tetrahydrofolate <=> 10-Formyltetrahydrofolate. 10-Formyltetrahydrofolate + H2O <=> Formate + Tetrahydrofolate (R00944, EC 3.5.1.10). Catalysed by formyltetrahydrofolate deformylase: purU (K8B83_09515).
Folinic acid <=> 5,10-Methenyltetrahydrofolate. ATP + Folinic acid + H+ <=> ADP + Orthophosphate + 5,10-Methenyltetrahydrofolate (R02301, EC 6.3.3.2). Catalysed by 5-formyltetrahydrofolate cyclo-ligase: K8B83_06110.
Tetrahydrofolate <=> 10-Formyltetrahydrofolate. L-Methionyl-tRNA + 10-Formyltetrahydrofolate <=> Tetrahydrofolate + N-Formylmethionyl-tRNA (R03940, EC 2.1.2.9). Catalysed by methionyl-tRNA formyltransferase: fmt (K8B83_02290).
Tetrahydrofolate <=> 5,10-Methenyltetrahydrofolate. 5'-Phosphoribosylglycinamide + 5,10-Methenyltetrahydrofolate + H2O <=> 5'-Phosphoribosyl-N-formylglycinamide + Tetrahydrofolate (R04326, EC 2.1.2.2). Catalysed by phosphoribosylglycinamide formyltransferase 1: purN.
Folate <=> Tetrahydrofolate. Tetrahydrofolate + 2 NADP+ <=> Folate + 2 NADPH + 2 H+ (R00940, EC 1.5.1.3). Catalysed by dihydrofolate reductase: folA.
Dihydrofolate <=> Folate. Dihydrofolate + NADP+ <=> Folate + NADPH + H+ (R02236, EC 1.5.1.3). Catalysed by dihydrofolate reductase: folA.
L-Methionine <=> Methanethiol. O-Acetyl-L-homoserine + Methanethiol <=> L-Methionine + Acetate (R00651, EC 2.5.1.49). Catalysed by O-acetylhomoserine (thiol)-lyase: K8B83_06105.
Thiosulfate <=> Sulfite. Thiosulfate + Cyanide ion <=> Sulfite + Thiocyanate (R01931, EC 2.8.1.1). Catalysed by thiosulfate/3-mercaptopyruvate sulfurtransferase: K8B83_18625; thiosulfate sulfurtransferase: glpE (K8B83_01360); thiosulfate sulfurtransferase: K8B83_16660.
P1,P4-Bis(5'-adenosyl)tetraphosphate <=> ADP. P1,P4-Bis(5'-adenosyl)tetraphosphate + H2O <=> 2 ADP (R00125, EC 3.6.1.41). Catalysed by bis(5'-nucleosyl)-tetraphosphatase (symmetrical): K8B83_19060.
AMP <=> Adenine. AMP + H2O <=> Adenine + D-Ribose 5-phosphate (R00182, EC 3.2.2.4). Catalysed by pyrimidine/purine-5'-nucleotide nucleosidase: ppnN (K8B83_17135).
Adenosine <=> Adenine. Adenosine + Orthophosphate <=> Adenine + alpha-D-Ribose 1-phosphate (R01561, EC 2.4.2.1). Catalysed by purine-nucleoside phosphorylase: deoD; purine-nucleoside/S-methyl-5'-thioadenosine phosphorylase / adenosine deaminase: pgeF; purine/pyrimidine-nucleoside phosphorylase: K8B83_00320.
AMP <=> Adenine. AMP + Diphosphate <=> Adenine + 5-Phospho-alpha-D-ribose 1-diphosphate (R00190, EC 2.4.2.7). Catalysed by adenine phosphoribosyltransferase: apt (K8B83_10835).
ATP <=> AMP. ATP + H2O <=> AMP + Diphosphate (R00087, EC 3.6.1.9). Catalysed by nucleoside triphosphate diphosphatase: mazG.
ATP <=> 3',5'-Cyclic AMP. ATP <=> 3',5'-Cyclic AMP + Diphosphate (R00089, EC 4.6.1.1). Catalysed by adenylate cyclase: K8B83_18265; adenylate cyclase, class 1: K8B83_21070.
3',5'-Cyclic AMP <=> AMP. 3',5'-Cyclic AMP + H2O <=> AMP (R00191, EC 3.1.4.53). Catalysed by 3',5'-cyclic-AMP phosphodiesterase: cpdA (K8B83_05630).
dATP <=> dADP. dATP + Pyruvate <=> dADP + Phosphoenolpyruvate (R01138, EC 2.7.1.40). Catalysed by pyruvate kinase: pyk.
dADP <=> dAMP. ATP + dAMP <=> ADP + dADP (R01547, EC 2.7.4.3). Catalysed by adenylate kinase: adk.
dAMP <=> Deoxyadenosine. dAMP + H2O <=> Deoxyadenosine + Orthophosphate (R02088, EC 3.1.3.5, 3.1.3.89). Catalysed by 5'-nucleotidase: K8B83_08725; 5'-nucleotidase: K8B83_11135; 5'/3'-nucleotidase: surE; 5'-deoxynucleotidase: yfbR; 5'-nucleotidase / UDP-sugar diphosphatase: ushA.
Deoxyadenosine <=> Deoxyinosine. Deoxyadenosine + H2O <=> Deoxyinosine + Ammonia (R02556, EC 3.5.4.4). Catalysed by adenosine deaminase: add.
Deoxyadenosine <=> Adenine. Deoxyadenosine + Orthophosphate <=> Adenine + 2-Deoxy-D-ribose 1-phosphate (R02557, EC 2.4.2.1). Catalysed by purine-nucleoside phosphorylase: deoD.
ATP <=> dATP. ATP + Formate <=> dATP + CO2 + H2O (R11634, EC 1.1.98.6). Catalysed by ribonucleoside-triphosphate reductase (formate): nrdD.
L-Methionine <=> Methanethiol. L-Methionine + H2O <=> Methanethiol + Ammonia + 2-Oxobutanoate (R00654, EC 4.4.1.11). Catalysed by methionine-gamma-lyase: megL (K8B83_10025).
L-Methionine <=> L-Methionine S-oxide. L-Methionine + Thioredoxin disulfide + H2O <=> L-Methionine S-oxide + Thioredoxin (R02025, EC 1.8.4.14). Catalysed by L-methionine (R)-S-oxide reductase: K8B83_13810.
Cob(I)yrinate a,c diamide <=> Adenosyl cobyrinate a,c diamide. Cob(I)yrinate a,c diamide + ATP <=> Adenosyl cobyrinate a,c diamide + Triphosphate (R05220, EC 2.5.1.17). Catalysed by cob(I)alamin adenosyltransferase: cobO.
1-(5'-Phosphoribosyl)-5-amino-4-imidazolecarboxamide <=> 5-Amino-4-imidazolecarboxyamide. 1-(5'-Phosphoribosyl)-5-amino-4-imidazolecarboxamide + Diphosphate <=> 5-Amino-4-imidazolecarboxyamide + 5-Phospho-alpha-D-ribose 1-diphosphate (R04378, EC 2.4.2.7). Catalysed by adenine phosphoribosyltransferase: apt.
IMP <=> Inosine. ATP + Inosine <=> ADP + IMP (R01131, EC 2.7.1.73). Catalysed by inosine kinase: K8B83_10885.
Hypoxanthine <=> Deoxyinosine. Deoxyinosine + Orthophosphate <=> Hypoxanthine + 2-Deoxy-D-ribose 1-phosphate (R02748, EC 2.4.2.1). Catalysed by purine-nucleoside phosphorylase: deoD.
IMP <=> Hypoxanthine. IMP + Diphosphate <=> Hypoxanthine + 5-Phospho-alpha-D-ribose 1-diphosphate (R01132, EC 2.4.2.8). Catalysed by hypoxanthine phosphoribosyltransferase: hpt.
Dimethylallyl diphosphate <=> tRNA containing 6-isopentenyladenosine. Dimethylallyl diphosphate + tRNA adenine <=> Diphosphate + tRNA containing 6-isopentenyladenosine (R01122, EC 2.5.1.75). Catalysed by tRNA dimethylallyltransferase: miaA (K8B83_05720).

The pathway described above: Metabolic pathways - Shewanella inventionis
KEGG pathway sinv01100
